One subsystem of filtered-Reactions.tbl (DriesClose/Validation-PaRMMoSaHN), a genome-scale metabolic model of an organism or community that the file does not name: 58 reactions and 2 genes.

1. 2,5-dioxopentanoate:NADP+ 5-oxidoreductase, EC 1.2.1.3, 1.1.1.70
   H2O + NADP + 2,5-Dioxopentanoate <-> 2 H+ + 2-Oxoglutarate + NADPH  (cytosol)
   Genes: KMAKEL_18435 or KMAKEL_18440
   KEGG R00264; MetaNetX MNXR106443

2. Acetaldehyde:NAD+ oxidoreductase, EC 1.2.1.3, 1.1.1.70
   H2O + NAD + Acetaldehyde -> 2 H+ + NADH + Acetate  (cytosol)
   Genes: KMAKEL_18435 or KMAKEL_18440
   KEGG R00710; MetaNetX MNXR95749

3. 3-aminopropanal:NAD+ oxidoreductase, EC 1.2.1.3, 1.1.1.70
   2 H+ + NADH + beta-Alanine <-> H2O + NAD + 3-Aminopropanal  (cytosol)
   Genes: KMAKEL_18435 or KMAKEL_18440
   KEGG R00904; MetaNetX MNXR95748

4. Butanoate:CoA ligase (AMP-forming), EC 6.2.1.3
   ATP + CoA + Butyrate -> H+ + AMP + PPi + Butyryl-CoA  (cytosol)
   KEGG R01176; MetaNetX MNXR106852

5. Palmitate:CoA ligase (AMP-forming), EC 6.2.1.3
   ATP + CoA + Palmitate -> H+ + AMP + PPi + Palmitoyl-CoA  (cytosol)
   KEGG R01280; MetaNetX MNXR99153

6. D-Glyceraldehyde:NAD+ oxidoreductase, EC 1.2.1.3, 1.1.1.70
   H2O + NAD + D-Glyceraldehyde -> 2 H+ + NADH + Glycerate  (cytosol)
   Genes: KMAKEL_18435 or KMAKEL_18440
   KEGG R01752; MetaNetX MNXR100310

7. 4-Aminobutyraldehyde:NAD+ oxidoreductase, EC 1.2.1.3, 1.1.1.70
   H2O + NADP + 4-Aminobutanal -> 2 H+ + NADPH + GABA  (cytosol)
   Genes: KMAKEL_18435 or KMAKEL_18440
   KEGG R01986; MetaNetX MNXR94991

8. 4-aminobutanal:NAD+ 1-oxidoreductase, EC 1.2.1.3, 1.1.1.70
   H2O + NAD + 4-Aminobutanal -> 2 H+ + NADH + GABA  (cytosol)
   Genes: KMAKEL_18435 or KMAKEL_18440
   KEGG R02549; MetaNetX MNXR95191

9. Indole-3-acetaldehyde:NAD+ oxidoreductase, EC 1.2.1.3, 1.1.1.70
   H2O + NAD + Indoleacetaldehyde <-> 2 H+ + NADH + Indoleacetate  (cytosol)
   Genes: KMAKEL_18435 or KMAKEL_18440
   KEGG R02678; MetaNetX MNXR95744

10. 2-Propyn-1-al:NAD+ oxidoreductase, EC 1.2.1.3, 1.1.1.70
   H2O + NAD + 2-Propyn-1-al <-> 2 H+ + NADH + Propynoate  (cytosol)
   Genes: KMAKEL_18435 or KMAKEL_18440
   KEGG R02940; MetaNetX MNXR107839

11. D-Glucuronolactone:NAD+ oxidoreductase, EC 1.2.1.3, 1.1.1.70
   2 H2O + NAD + Glucurone -> 3 H+ + NADH + D-Glucarate  (cytosol)
   Genes: KMAKEL_18435 or KMAKEL_18440
   KEGG R02957; MetaNetX MNXR95753

12. 4-Trimethylammoniobutanal:NAD+ 1-oxidoreductase, EC 1.2.1.3, 1.1.1.70
   H2O + NAD + 4-Trimethylammoniobutanal <-> 2 H+ + NADH + gamma-butyrobetaine  (cytosol)
   Genes: KMAKEL_18435 or KMAKEL_18440
   KEGG R03283; MetaNetX MNXR108074

13. 3,4-Dihydroxyphenylacetaldehyde:NAD+ oxidoreductase, EC 1.2.1.3, 1.1.1.70
   H2O + NAD + Protocatechuatealdehyde <-> 2 H+ + NADH + Homoprotocatechuate  (cytosol)
   Genes: KMAKEL_18435 or KMAKEL_18440
   KEGG R03300; MetaNetX MNXR94831

14. (S)-Methylmalonate semialdehyde:NAD+ oxidoreductase, EC 1.2.1.3, 1.1.1.70
   H2O + NAD + 3-Oxo-2-methylpropanoate <-> 2 H+ + NADH + Methylmalonate  (cytosol)
   Genes: KMAKEL_18435 or KMAKEL_18440

15. Imidazole acetaldehyde:NAD+ oxidoreductase, EC 1.2.1.3, 1.1.1.70
   H2O + NAD + Imidazole acetaldehyde <-> 2 H+ + NADH + 4-Imidazoleacetate  (cytosol)
   Genes: KMAKEL_18435 or KMAKEL_18440
   KEGG R04065; MetaNetX MNXR95745

16. 3alpha,7alpha-Dihydroxy-5beta-cholestan-26-al:NAD+ oxidoreductase, EC 1.2.1.3, 1.1.1.70
   H2O + NAD + 3alpha,7alpha-Dihydroxy-5beta-cholestan-26-al <-> 2 H+ + NADH + 3alpha,7alpha-Dihydroxy-5beta-cholestanate  (cytosol)
   Genes: KMAKEL_18435 or KMAKEL_18440
   KEGG R04506; MetaNetX MNXR108934

17. 3,4-Dihydroxymandelaldehyde:NAD+ oxidoreductase, EC 1.2.1.3, 1.1.1.70
   H2O + NAD + 3,4-Dihydroxymandelaldehyde <-> 2 H+ + NADH + Dihydroxymandelic acid  (cytosol)
   Genes: KMAKEL_18435 or KMAKEL_18440
   KEGG R04882; MetaNetX MNXR109188

18. 3-Methoxy-4-hydroxyphenylglycolaldehyde:NAD+ oxidoreductase, EC 1.2.1.3, 1.1.1.70
   H2O + NAD + 3-Methoxy-4-hydroxyphenylglycolaldehyde <-> 2 H+ + NADH + Vanillylmandelic acid  (cytosol)
   Genes: KMAKEL_18435 or KMAKEL_18440
   KEGG R04891; MetaNetX MNXR109196

19. 5-Hydroxyindoleacetaldehyde:NAD+ oxidoreductase, EC 1.2.1.3, 1.1.1.70
   H2O + NAD + 5-Hydroxyindoleacetaldehyde <-> 2 H+ + NADH + 5-Hydroxyindoleacetate  (cytosol)
   Genes: KMAKEL_18435 or KMAKEL_18440
   KEGG R04903; MetaNetX MNXR109205

20. N4-Acetylaminobutanal:NAD+ oxidoreductase, EC 1.2.1.3, 1.1.1.70
   H2O + NAD + N4-Acetylaminobutanal <-> 2 H+ + NADH + 4-Acetamidobutanoate  (cytosol)
   Genes: KMAKEL_18435 or KMAKEL_18440
   KEGG R05050; MetaNetX MNXR101805

21. Chloroacetaldehyde:NAD+ oxidoreductase, EC 1.2.1.3, 1.1.1.70
   H2O + NAD + 2-Chloroethanal <-> 2 H+ + NADH + Chloroacetic acid  (cytosol)
   Genes: KMAKEL_18435 or KMAKEL_18440
   KEGG R05286; MetaNetX MNXR109457

22. Aldehyde:NAD+ oxidoreductase, EC 1.2.1.3, 1.1.1.70
   H2O + NAD + Perillaldehyde <-> 2 H+ + NADH + Perillic acid  (cytosol)
   Genes: KMAKEL_18435 or KMAKEL_18440
   KEGG R06366; MetaNetX MNXR110183

23. FACOAL140(ISO), EC 6.2.1.3
   ATP + CoA + fa1 -> AMP + PPi + fa1coa  (cytosol)

24. FACOAL150(anteiso), EC 6.2.1.3
   ATP + CoA + fa4 -> AMP + PPi + fa4coa  (cytosol)

25. FACOAL150(ISO), EC 6.2.1.3
   ATP + CoA + fa3 -> AMP + PPi + fa3coa  (cytosol)

26. FACOAL160(ISO), EC 6.2.1.3
   ATP + CoA + fa6 -> AMP + PPi + fa6coa  (cytosol)

27. FACOAL170(anteiso), EC 6.2.1.3
   ATP + CoA + fa12 -> AMP + PPi + fa12coa  (cytosol)

28. FACOAL170(ISO), EC 6.2.1.3
   ATP + CoA + fa11 -> AMP + PPi + fa11coa  (cytosol)

29. acyl-coenzyme A ligase, EC 6.2.1.3
   ATP + CoA + Myristic acid -> H+ + AMP + PPi + Myristoyl-CoA  (cytosol)

30. fatty-acid-CoA ligase (decanoate transport via vectoral Co-A coupling), EC 6.2.1.3
   ATP [cytosol] + CoA [cytosol] + H+ [extracellular space] + Decanoate [extracellular space] -> 2 H+ [cytosol] + AMP [cytosol] + PPi [cytosol] + Decanoyl-CoA [cytosol]

31. fatty-acid-CoA ligase (dodecanoate transport via vectoral Co-A coupling), EC 6.2.1.3
   ATP [cytosol] + CoA [cytosol] + H+ [extracellular space] + ddca [extracellular space] -> 2 H+ [cytosol] + AMP [cytosol] + PPi [cytosol] + Lauroyl-CoA [cytosol]

32. fatty-acid-CoA ligase (tetradecanoate transport via vectoral Co-A coupling), EC 6.2.1.3
   ATP [cytosol] + CoA [cytosol] + H+ [extracellular space] + Myristic acid [extracellular space] -> 2 H+ [cytosol] + AMP [cytosol] + PPi [cytosol] + Myristoyl-CoA [cytosol]

33. fatty-acid-CoA ligase (tetradecenoate transport via vectoral Co-A coupling), EC 6.2.1.3
   ATP [cytosol] + CoA [cytosol] + H+ [extracellular space] + tetradecenoate [extracellular space] -> H+ [cytosol] + AMP [cytosol] + PPi [cytosol] + Tetradecenoyl-CoA [cytosol]

34. fatty-acid-CoA ligase (hexadecanoate transport via vectoral Co-A coupling), EC 6.2.1.3
   ATP [cytosol] + CoA [cytosol] + H+ [extracellular space] + Palmitate [extracellular space] -> 2 H+ [cytosol] + AMP [cytosol] + PPi [cytosol] + Palmitoyl-CoA [cytosol]

35. fatty-acid-CoA ligase (hexadecenoate transport via vectoral Co-A coupling), EC 6.2.1.3
   ATP [cytosol] + CoA [cytosol] + H+ [extracellular space] + hexadecenoate [extracellular space] -> H+ [cytosol] + AMP [cytosol] + PPi [cytosol] + Hexadecenoyl-CoA [cytosol]

36. fatty-acid-CoA ligase (octadecanoate transport via vectoral Co-A coupling), EC 6.2.1.3
   ATP [cytosol] + CoA [cytosol] + H+ [extracellular space] + ocdca [extracellular space] -> 2 H+ [cytosol] + AMP [cytosol] + PPi [cytosol] + strcoa [cytosol]

37. fatty-acid-CoA ligase (octadecenoate transport via vectoral Co-A coupling), EC 6.2.1.3
   ATP [cytosol] + CoA [cytosol] + H+ [extracellular space] + octadecenoate [extracellular space] -> H+ [cytosol] + AMP [cytosol] + PPi [cytosol] + Octadecenoyl-CoA [cytosol]

38. fatty-acid-CoA ligase (hexanoate transport via vectoral Co-A coupling), EC 6.2.1.3
   ATP [cytosol] + CoA [cytosol] + H+ [extracellular space] + Hexanoate [extracellular space] -> 2 H+ [cytosol] + AMP [cytosol] + PPi [cytosol] + Hexanoyl-CoA [cytosol]

39. fatty-acid-CoA ligase (octanoate transport via vectoral Co-A coupling), EC 6.2.1.3
   ATP [cytosol] + CoA [cytosol] + H+ [extracellular space] + octanoate [extracellular space] -> 2 H+ [cytosol] + AMP [cytosol] + PPi [cytosol] + Octanoyl-CoA [cytosol]

40. fatty-acid--CoA ligase (octadecynoate), EC 6.2.1.3
   ATP + CoA + octadecynoate -> AMP + PPi + Octadecynoyl-CoA  (cytosol)

41. acyl-coenzyme A ligase, EC 6.2.1.3
   ATP + CoA + ocdca -> H+ + AMP + PPi + strcoa  (cytosol)
   MetaNetX MNXR99164

42. acyl-coenzyme A ligase, EC 6.2.1.3
   ATP + CoA + ddca -> H+ + AMP + PPi + Lauroyl-CoA  (cytosol)
   MetaNetX MNXR120051

43. fatty-acid--CoA ligase (decanoate), peroxisomal, EC 6.2.1.3
   ATP + CoA + Decanoate -> H+ + AMP + PPi + Decanoyl-CoA  (cytosol)
   MetaNetX MNXR118203

44. 1-octanal dehydrogenase (NAD+), EC 1.2.1.3, 1.1.1.70
   H2O + NAD + octanal <-> 2 H+ + NADH + octanoate  (cytosol)
   Genes: KMAKEL_18435 or KMAKEL_18440
   MetaNetX MNXR95760

45. octanoyl-CoA ligase, EC 6.2.1.3
   ATP + CoA + octanoate -> H+ + AMP + PPi + Octanoyl-CoA  (cytosol)
   MetaNetX MNXR99205

46. fatty aldehyde dehydrogenase, EC 1.2.1.3, 1.1.1.70
   H2O + NAD + 1-Octanal <-> 2 H+ + NADH + octanoate  (cytosol)
   Genes: KMAKEL_18435 or KMAKEL_18440

47. fatty-acid--CoA ligase (Iso-C16:1), EC 6.2.1.3
   ATP + CoA + Fatty acid (Iso-C16:1) <-> H+ + AMP + PPi + Iso-C16:1 CoA  (cytosol)

48. fatty-acid--CoA ligase (anteiso-C17:1), EC 6.2.1.3
   ATP + CoA + Fatty acid (Anteiso-C17:1) <-> H+ + AMP + PPi + Anteiso-C17:1 CoA  (cytosol)

49. fatty-acid--CoA ligase (Iso-C17:1), EC 6.2.1.3
   ATP + CoA + Fatty acid (Iso-C17:1) <-> H+ + AMP + PPi + Iso-C17:1 CoA  (cytosol)

50. fatty-acid--CoA ligase (Iso-C14:0), EC 6.2.1.3
   ATP + CoA + fa1 -> AMP + PPi + Iso-C14:0 CoA  (cytosol)

51. fatty-acid--CoA ligase (anteiso-C15:0), EC 6.2.1.3
   ATP + CoA + fa4 -> AMP + PPi + Anteiso-C15:0 CoA  (cytosol)

52. fatty-acid--CoA ligase (Iso-C15:0), EC 6.2.1.3
   ATP + CoA + fa3 -> AMP + PPi + Iso-C15:0 CoA  (cytosol)

53. fatty-acid--CoA ligase (Iso-C16:0), EC 6.2.1.3
   ATP + CoA + fa6 -> AMP + PPi + Iso-C16:0 CoA  (cytosol)

54. fatty-acid--CoA ligase (Iso-C17:0), EC 6.2.1.3
   ATP + CoA + fa11 -> AMP + PPi + Iso-C17:0 CoA  (cytosol)

55. acyl coa transferase (c18:1(c9)), EC 6.2.1.3
   ATP + CoA + Oleate -> H+ + AMP + PPi + cis-octadec-9-enoyl-coa  (cytosol)
   MetaNetX MNXR122919

56. aldehyde dehydrogenase, putative / antiquitin, putative, EC 1.2.1.3, 1.1.1.70
   H2O + NADP + Acetaldehyde -> 2 H+ + NADPH + Acetate  (cytosol)
   Genes: KMAKEL_18435 or KMAKEL_18440

57. 3-Butyn-1-al:NAD+ oxidoreductase, EC 1.2.1.3, 1.1.1.70
   H2O + NAD + 3-Butyn-1-al <-> 2 H+ + NADH + 3-Butynoate  (cytosol)
   Genes: KMAKEL_18435 or KMAKEL_18440

58. ALDEHYDE DEHYDROGENASE, EC 1.2.1.3, 1.1.1.70
   H2O + NAD + 2-Oxopropanal -> Pyruvate + 2 H+ + NADH  (cytosol)
   Genes: KMAKEL_18435 or KMAKEL_18440

Genes: KMAKEL_18435, KMAKEL_18440

Subsystem: ceramide and sphingolipid recycling and degradation (yeast)